One subsystem of SRR9220164.asm1 (Gibbons-Lab/2021_microbiome_course_data), a genome-scale metabolic model of an organism or community that the file does not name: 105 reactions and 117 genes.
The model file names no subsystems; reactions are grouped by the subsystem or pathway that their identifiers have in BiGG, VMH, KEGG or MetaCyc, so a group may be only a fragment of its pathway.

- Arsenate + 2 Reduced glutathione + 2 H+ -> Arsenite + Oxidized glutathione + H2O in the cytosol. Arsenate reductase (EC 1.20.4.1), encoded by k141_158_38 or (k141_111_179 and k141_237_81).
- Calcium [cytosol] + H+ [periplasm] -> Calcium [periplasm] + H+ [cytosol]. Calcium (Ca+2) transport out via proton antiport (periplasm), encoded by k141_48_20.
- Calcium [cytosol] + Sodium [periplasm] <-> Calcium [periplasm] + Sodium [cytosol]. Calcium / sodium antiporter (1:1), encoded by k141_72_27.
- 2 Coprogen + Reduced FMN -> 2 Coprogen unloaded (no Fe(III)) + 2 Fe2+ + FMN C17H19N4O9P + 2 H+ in the cytosol. Coprogen(Fe(III)) reductase, no gene assigned.
- Coprogen unloaded (no Fe(III)) [cytosol] + H+ [periplasm] -> Coprogen unloaded (no Fe(III)) [periplasm] + H+ [cytosol]. Coprogen unloaded secretion, no gene assigned.
- Coprogen unloaded (no Fe(III)) [periplasm] + H+ [periplasm] -> Coprogen unloaded (no Fe(III)) [extracellular space] + H+ [cytosol]. Coprogen unloaded secretion (extracellular), no gene assigned.
- Fe2+ [cytosol] + H+ [periplasm] -> Fe2+ [periplasm] + H+ [cytosol]. Iron (Fe+2) transport out via proton antiport (periplasm), encoded by k141_6_16.
- ATP [cytosol] + Fe2+ [periplasm] + H2O [cytosol] -> ADP [cytosol] + Fe2+ [cytosol] + H+ [cytosol] + Phosphate [cytosol]. Iron (II) transport via ABC system (periplasm), encoded by k141_111_68 or (k141_257_3 and k141_257_4 and k141_257_5 and k141_257_6).
- Fe2+ [periplasm] + H+ [periplasm] -> Fe2+ [cytosol] + H+ [cytosol]. Iron (II) transport in via proton symport (periplasm), encoded by k141_142_16.
- Fe2+ [periplasm] -> Fe2+ [cytosol]. Iron (+2) transport in via permease (no H+), encoded by k141_56_34.
- 4 Fe2+ + 4 H+ + O2 -> 4 Iron (Fe3+) + 2 H2O in the periplasm. Ferroxidase (EC 1.16.3.1), encoded by k141_159_3 or k141_245_14.
- ATP [cytosol] + Iron (Fe3+) [periplasm] + H2O [cytosol] -> ADP [cytosol] + Iron (Fe3+) [cytosol] + H+ [cytosol] + Phosphate [cytosol]. Iron (III) transport via ABC system (periplasm to cytoplasm) (EC 3.6.3.30), encoded by k141_95_65 or (k141_152_20 and k141_280_19) or (k141_280_19 and k141_298_43) or (k141_5_31 and k141_95_65).
- 4 Cu+ + 4 H+ + O2 -> 4 Copper + 2 H2O in the periplasm. Cuprous Oxidase (Cu+1) (EC 1.16.3), encoded by k141_245_14.
- Copper [periplasm] -> Copper [cytosol]. Copper transport in via permease (no H+), encoded by k141_56_34.
- ATP [cytosol] + Copper [cytosol] + H2O [cytosol] -> ADP [cytosol] + Copper [periplasm] + H+ [cytosol] + Phosphate [cytosol]. Copper (Cu+2) ABC transporter (periplasm) (EC 3.6.3.4), encoded by k141_111_128 or k141_274_33.
- Hydrogen cyanide + Thiosulfate -> H+ + Sulfite + Thiocyanate in the periplasm. Cyanide sulfurtransferase (periplasmic) (EC 2.8.1.1), encoded by k141_286_59 or k141_95_66.
- 2-3-dihydroxybenzoylserine trimer-Fe-III [extracellular space] + H+ [periplasm] -> 2-3-dihydroxybenzoylserine trimer-Fe-III [periplasm] + H+ [cytosol]. 23dhbsz3  Fe III import, encoded by (k141_141_18 and k141_141_19 and k141_198_8 and k141_215_45) or (k141_141_18 and k141_141_19 and k141_198_8 and k141_229_22).
- ATP [cytosol] + 2-3-dihydroxybenzoylserine trimer-Fe-III [periplasm] + H2O [cytosol] -> ADP [cytosol] + 2-3-dihydroxybenzoylserine trimer-Fe-III [cytosol] + H+ [cytosol] + Phosphate [cytosol]. 23dhbsz3 Fe III transport via ABC system periplasm, encoded by k141_215_36 and k141_215_38 and k141_215_39 and k141_215_40.
- 2 2-3-dihydroxybenzoylserine trimer-Fe-III + NADPH -> 2 2-3-dihydroxybenzoylserine trimer + 2 Fe2+ + 3 H+ + NADP+ in the cytosol. Fe(III)-(2,3-dihydroxybenzoylserine)3 reductase via NADPH, encoded by k141_56_9.
- 2-3-dihydroxybenzoylserine trimer + H2O -> 2-3-dihydroxybenzoylserine dimer + 2,3-dihydroxybenzoylserine + H+ in the cytosol. 23DHBS polymer hydrolase, encoded by k141_215_44.
- 2-3-dihydroxybenzoylserine dimer + H2O -> 2 2,3-dihydroxybenzoylserine + H+ in the cytosol. 23DHBS polymer hydrolase, encoded by k141_215_44.
- FADH2 + 2 2-3-dihydroxybenzoylserine trimer-Fe-III -> 2 2-3-dihydroxybenzoylserine trimer + FAD + 2 Fe2+ + 4 H+ in the cytosol. Fe3dhbzs3 Fe III reduction and offloading, encoded by k141_215_44.
- 2 2-3-dihydroxybenzoylserine trimer-Fe-III + Reduced FMN -> 2 2-3-dihydroxybenzoylserine trimer + 2 Fe2+ + FMN C17H19N4O9P + 4 H+ in the cytosol. Fe3dhbzs3 Fe III reduction and offloading, encoded by k141_215_44.
- 2 2-3-dihydroxybenzoylserine trimer-Fe-III + Reduced riboflavin -> 2 2-3-dihydroxybenzoylserine trimer + 2 Fe2+ + 4 H+ + Riboflavin C17H20N4O6 in the cytosol. Fe3dhbzs3 Fe III reduction and offloading, encoded by k141_215_44.
- Reduced FMN + Isethionic acid + O2 -> FMN C17H19N4O9P + Glycolaldehyde + H2O + H+ + Sulfite in the cytosol. FMNH2-dependent monooxygenase (EC 1.14.14.5), encoded by k141_17_27.
- Reduced FMN + Methanesulfonate + O2 -> Formaldehyde + FMN C17H19N4O9P + H2O + H+ + Sulfite in the cytosol. FMNH2-dependent monooxygenase (methanesulfonate) (EC 1.14.14.34, 1.14.14.5), encoded by k141_17_27.
- Ethanesulfonate + Reduced FMN + O2 -> Acetaldehyde + FMN C17H19N4O9P + H2O + H+ + Sulfite in the cytosol. FMNH2-dependent monooxygenase (ethanesulfonate), encoded by k141_17_27.
- Butanesulfonate + Reduced FMN + O2 -> Butanal + FMN C17H19N4O9P + H2O + H+ + Sulfite in the cytosol. FMNH2-dependent monooxygenase (butanesulfonate) (EC 1.14.14.5), encoded by k141_17_27.
- Reduced FMN + O2 + Sulfoacetate -> FMN C17H19N4O9P + Glyoxylate + H2O + H+ + Sulfite in the cytosol. FMNH2-dependent monooxygenase (sulfoacetate), encoded by k141_17_27.
- 2 Fe(III)dicitrate + NADPH -> 4 Citrate + 2 Fe2+ + H+ + NADP+ in the cytosol. Ferric-dicitrate reductase via nadph, encoded by k141_56_9.
- ATP [cytosol] + Fe(III)dicitrate [periplasm] + H2O [cytosol] -> ADP [cytosol] + 2 Citrate [cytosol] + Iron (Fe3+) [cytosol] + H+ [cytosol] + Phosphate [cytosol]. Iron transport from ferric-dicitrate via ABC system (periplasm), encoded by k141_26_18 or (k141_18_33 and k141_18_34) or (k141_26_18 and k141_26_19 and k141_26_20) or (k141_85_4 and k141_85_5 and k141_85_6 and k141_85_7).
- ATP [cytosol] + Ferric 2,3-dihydroxybenzoylserine [periplasm] + H2O [cytosol] -> ADP [cytosol] + Ferric 2,3-dihydroxybenzoylserine [cytosol] + H+ [cytosol] + Phosphate [cytosol]. Ferric 2,3-dihydroxybenzoylserine transport via ABC system (periplasm), encoded by k141_215_36 and k141_215_38 and k141_215_39 and k141_215_40.
- Ferric 2,3-dihydroxybenzoylserine -> 2,3-dihydroxybenzoylserine + Iron (Fe3+) in the cytosol. Release of Fe(III) from ferric 2,3-dihydroxybenzoylserine, no gene assigned.
- ATP [cytosol] + Fe(III)hydroxamate [periplasm] + H2O [cytosol] -> ADP [cytosol] + Fe(III)hydroxamate [cytosol] + H+ [cytosol] + Phosphate [cytosol]. Ferric-dicitrate transport via ABC system (periplasm), encoded by k141_26_18 and k141_26_19 and k141_26_20.
- 2 Fe(III)hydroxamate + Reduced FMN -> 2 Fe2+ + 2 Fe(III)hydoxamate, unloaded + FMN C17H19N4O9P + 2 H+ in the cytosol. Fe(III)hydroxamate reductase, no gene assigned.
- Fe(III)hydoxamate, unloaded [cytosol] + H+ [periplasm] -> Fe(III)hydoxamate, unloaded [periplasm] + H+ [cytosol]. Fe(III)hydroxamate unloaded secretion, no gene assigned.
- Fe(III)hydoxamate, unloaded [periplasm] + H+ [periplasm] -> Fe(III)hydoxamate, unloaded [extracellular space] + H+ [cytosol]. Fe(III)hydroxamate unloaded secretion (extracellular), no gene assigned.
- ATP [cytosol] + Fe-enterobactin [periplasm] + H2O [cytosol] -> ADP [cytosol] + Fe-enterobactin [cytosol] + H+ [cytosol] + Phosphate [cytosol]. Fe-enterobactin transport via ABC system (periplasm) (EC 3.6.3.34), encoded by k141_215_36 and k141_215_38 and k141_215_39 and k141_215_40.
- Fe-enterobactin + 3 H2O -> 3 2,3-dihydroxybenzoylserine + Iron (Fe3+) + 2 H+ in the cytosol. Enterochelin Esterase (Fe containing), encoded by k141_215_44.
- Fe-enterobactin + H2O + H+ -> 2-3-dihydroxybenzoylserine trimer-Fe-III in the cytosol. Enterochelin Esterase (Fe containing), encoded by k141_215_44.
- FADH2 + 2 Fe-enterobactin -> 2 Enterochelin + FAD + 2 Fe2+ + 2 H+ in the cytosol. Fe-enterobactin reduction (Fe(III)-unloading), encoded by k141_215_44.
- Enterochelin + 3 H2O -> 3 2,3-dihydroxybenzoylserine + 2 H+ in the cytosol. Enterochelin Esterase (EC 3.1.1), encoded by k141_215_44.
- Enterochelin + H2O -> 2-3-dihydroxybenzoylserine trimer in the cytosol. Enterobactin hydrolase, encoded by k141_215_44.
- 2 Fe-enterobactin + Reduced FMN -> 2 Enterochelin + 2 Fe2+ + FMN C17H19N4O9P + 2 H+ in the cytosol. Fe-enterobactin reduction (Fe(III)-unloading), encoded by k141_215_44.
- 2 Fe-enterobactin + Reduced riboflavin -> 2 Enterochelin + 2 Fe2+ + 2 H+ + Riboflavin C17H20N4O6 in the cytosol. Fe-enterobactin reduction (Fe(III)-unloading), encoded by k141_215_44.
- 2 Fe-enterobactin + NADPH -> 2 Enterochelin + 2 Fe2+ + H+ + NADP+ in the cytosol. Fe-enterobactin reduction via nadph, encoded by k141_56_9.
- Enterochelin [periplasm] + H+ [periplasm] -> Enterochelin [extracellular space] + H+ [cytosol]. Enterochelin transport (secretion periplasm), encoded by k141_56_41.
- ATP [cytosol] + Generic ferrioxamine-Fe-III [periplasm] + H2O [cytosol] -> ADP [cytosol] + Generic ferrioxamine-Fe-III [cytosol] + H+ [cytosol] + Phosphate [cytosol]. Ferroxamine transport via ABC system (periplasm), encoded by k141_26_18 or (k141_18_33 and k141_18_34) or (k141_26_18 and k141_26_19 and k141_26_20).
- FADH2 + 2 Generic ferrioxamine-Fe-III -> FAD + 2 Fe2+ + 2 Ferroxamine minus Fe(3) + 2 H+ in the cytosol. Ferroxamine reductase, encoded by k141_152_45 or k141_88_89.
- Ferroxamine minus Fe(3) [cytosol] + H+ [periplasm] -> Ferroxamine minus Fe(3) [periplasm] + H+ [cytosol]. Ferroxamine (minus Fe3) secretion (to periplasm), no gene assigned.
- Ferroxamine minus Fe(3) [periplasm] + H+ [periplasm] -> Ferroxamine minus Fe(3) [extracellular space] + H+ [cytosol]. Ferroxamine (minus Fe3) secretion (to extracellular), no gene assigned.
- 2 Generic ferrioxamine-Fe-III + Reduced FMN -> 2 Fe2+ + 2 Ferroxamine minus Fe(3) + FMN C17H19N4O9P + 2 H+ in the cytosol. Ferroxamine reductase, encoded by k141_152_45 or k141_88_89.
- 2 Generic ferrioxamine-Fe-III + Reduced riboflavin -> 2 Fe2+ + 2 Ferroxamine minus Fe(3) + 2 H+ + Riboflavin C17H20N4O6 in the cytosol. Ferroxamine reductase, encoded by k141_152_45 or k141_88_89.
- ATP [cytosol] + H2O [cytosol] + Mercury charged 2 [cytosol] -> ADP [cytosol] + H+ [cytosol] + Mercury charged 2 [periplasm] + Phosphate [cytosol]. Mercury (Hg+2) ABC transporter (periplasm), encoded by k141_111_128.
- H+ [periplasm] + Mercury charged 2 [cytosol] -> H+ [cytosol] + Mercury charged 2 [periplasm]. Mercury (Hg+2) transport out via proton antiport (periplasm), encoded by k141_6_16.
- Magnesium [periplasm] -> Magnesium [cytosol]. Magnesium (+2) transport in via diffusion, encoded by k141_286_85 or k141_88_50.
- ATP [cytosol] + H2O [cytosol] + Magnesium [periplasm] -> ADP [cytosol] + H+ [cytosol] + Magnesium [cytosol] + Phosphate [cytosol]. Magnesium (Mg+2) ABC transporter (ubtake, periplasm) (EC 3.6.3.2), encoded by k141_160_12 or k141_219_9.
- ATP [cytosol] + H2O [cytosol] + Molybdate [periplasm] -> ADP [cytosol] + H+ [cytosol] + Molybdate [cytosol] + Phosphate [cytosol]. Molybdate transport via ABC system (periplasm) (EC 3.6.3.29), encoded by k141_94_15 or (k141_94_15 and k141_94_16) or (k141_280_19 and k141_280_20 and k141_280_21) or (k141_94_14 and k141_94_15 and k141_94_16) or (k141_280_19 and k141_280_20 and k141_280_21 and k141_280_22) or (k141_280_19 and k141_280_20 and k141_280_21 and k141_6_19).
- Nitrous oxide [periplasm] <-> Nitrous oxide [cytosol]. Nitrious oxide transport (diffusion), spontaneous (no gene).
- 3 H+ [periplasm] + 2 Sodium [cytosol] -> 3 H+ [cytosol] + 2 Sodium [periplasm]. Sodium proton antiporter (H:NA is 1.5) (periplasm), encoded by k141_18_18.
- 2 H+ [periplasm] + Sodium [cytosol] -> 2 H+ [cytosol] + Sodium [periplasm]. Sodium proton antiporter (H:NA is 2) (periplasm), encoded by k141_298_95.
- H+ [periplasm] + Sodium [cytosol] -> H+ [cytosol] + Sodium [periplasm]. Sodium transport out via proton antiport (cytoplasm to periplasm), encoded by k141_111_13 or k141_119_118 or k141_18_25 or k141_278_2 or k141_48_20 or k141_94_98.
- Ammonium [periplasm] <-> Ammonium [cytosol]. Ammonia reversible transport (periplasm), encoded by k141_255_10 (can also be spontaneous).
- Nitric oxide [periplasm] <-> Nitric oxide [cytosol]. NO transport (diffusion), spontaneous (no gene).
- O2 [periplasm] <-> O2 [cytosol]. O2 transport via diffusion (periplasm), spontaneous (no gene).
- H+ [periplasm] + Phosphate [periplasm] -> H+ [cytosol] + Phosphate [cytosol]. Phosphate reversible transport via symport (periplasm), encoded by k141_111_158 or k141_141_2.
- Phosphate [cytosol] -> Phosphate [periplasm]. Phosphate export via facillated diffusion (periplasm), encoded by k141_38_9.
- ATP [cytosol] + H2O [cytosol] + Phosphate [periplasm] -> ADP [cytosol] + H+ [cytosol] + 2 Phosphate [cytosol]. Phosphate transport via ABC system (uptake, periplasm) (EC 3.6.3.27), encoded by (k141_223_24 and k141_223_25 and k141_223_26) or (k141_223_23 and k141_223_24 and k141_223_25 and k141_223_26) or (k141_111_86 and k141_223_23 and k141_223_24 and k141_223_25 and k141_223_26).
- ATP [cytosol] + H2O [cytosol] + Salmochelin-S4-Fe-III [periplasm] -> ADP [cytosol] + H+ [cytosol] + Phosphate [cytosol] + Salmochelin-S4-Fe-III [cytosol]. Salmochelin S4 Fe III transport via ABC system periplasm, encoded by k141_215_36 and k141_215_38 and k141_215_39 and k141_215_40.
- Reduced FMN + 2 Salmochelin-S4-Fe-III -> 2 Fe2+ + FMN C17H19N4O9P + 4 H+ + 2 Salmochelin-S4 in the cytosol. Salmochelin S4 Fe III reduction Fe III unloading, no gene assigned.
- H+ [periplasm] + Salmochelin-S4 [periplasm] -> H+ [cytosol] + Salmochelin-S4 [extracellular space]. Salmochelin S4 transport secretion periplasm, no gene assigned.
- Selenite [extracellular space] <-> Selenite [cytosol]. Selenite transport via diffusion, cytosol, no gene assigned.
- ATP [cytosol] + H2O [cytosol] + Selenate [periplasm] -> ADP [cytosol] + H+ [cytosol] + Phosphate [cytosol] + Selenate [cytosol]. Selenatenate transport via ABC system (periplasm), encoded by (k141_17_25 and k141_17_26 and k141_17_28) or (k141_236_20 and k141_236_21 and k141_236_22) or (k141_280_19 and k141_280_21 and k141_6_19) or (k141_280_19 and k141_280_20 and k141_280_21 and k141_280_22) or (k141_280_19 and k141_280_20 and k141_280_21 and k141_6_19).
- Menaquinol 8 + Selenate -> H2O + Menaquinone 8 + Selenite in the cytosol. Selenate reductase, encoded by k141_256_5 or (k141_143_22 and k141_143_23) or (k141_143_22 and k141_143_23 and k141_143_24 and k141_143_25).
- 2 H+ [periplasm] + Selenate [periplasm] -> 2 H+ [cytosol] + Selenate [cytosol]. Selenate transport via proton symport (periplasm), encoded by k141_280_19 and k141_280_20 and k141_280_21 and k141_280_22.
- ATP [cytosol] + H2O [cytosol] + Selenite [periplasm] -> ADP [cytosol] + H+ [cytosol] + Phosphate [cytosol] + Selenite [cytosol]. Selenite ABC transporter (periplasm), encoded by (k141_280_19 and k141_280_20 and k141_280_21 and k141_280_22) or (k141_280_19 and k141_280_20 and k141_280_21 and k141_6_19).
- H+ [periplasm] + Selenite [periplasm] -> H+ [cytosol] + Selenite [cytosol]. Selenite transport via proton symport (periplasm), encoded by k141_280_19 and k141_280_20 and k141_280_21 and k141_280_22.
- H+ [periplasm] + Sulfate [periplasm] -> H+ [cytosol] + Sulfate [cytosol]. Sulfate transport in via proton symport (periplasm to cytoplasm), encoded by k141_280_11 or k141_93_11.
- ATP [cytosol] + H2O [cytosol] + Sulfate [periplasm] -> ADP [cytosol] + H+ [cytosol] + Phosphate [cytosol] + Sulfate [cytosol]. Sulfate transport via ABC system (periplasm) (EC 3.6.3.25), encoded by (k141_280_19 and k141_280_20 and k141_280_21) or (k141_94_14 and k141_94_15 and k141_94_16) or (k141_280_19 and k141_280_20 and k141_280_21 and k141_280_22) or (k141_280_19 and k141_280_20 and k141_280_21 and k141_6_19).
- ATP [cytosol] + H2O [cytosol] + Thiosulfate [periplasm] -> ADP [cytosol] + H+ [cytosol] + Phosphate [cytosol] + Thiosulfate [cytosol]. Thiosulfate transport via ABC system (periplasm) (EC 3.6.3.25), encoded by (k141_280_19 and k141_280_20 and k141_280_21) or (k141_280_19 and k141_280_20 and k141_280_21 and k141_280_22) or (k141_280_19 and k141_280_20 and k141_280_21 and k141_6_19).
- ATP [cytosol] + Cadmium [cytosol] + H2O [cytosol] -> ADP [cytosol] + Cadmium [periplasm] + H+ [cytosol] + Phosphate [cytosol]. Cadmium (Cd+2) ABC transporter (periplasm) (EC 3.6.3.3, 3.6.3.46), encoded by k141_111_128.
- Cadmium [periplasm] -> Cadmium [cytosol]. Cadmium (+2) transport in via permease (no H+), encoded by k141_56_34.
- Cadmium [cytosol] + H+ [periplasm] -> Cadmium [periplasm] + H+ [cytosol]. Cadmium (Cd+2) transport out via proton antiport (periplasm), encoded by k141_6_16 or k141_94_3.
- 2 Chloride [cytosol] + H+ [periplasm] -> 2 Chloride [periplasm] + H+ [cytosol]. Chloride transport out via proton antiport (2:1) (periplasm), encoded by k141_143_20 or k141_26_22.
- Chloride [periplasm] -> Chloride [cytosol]. Chloride ion transport in via diffusion (periplasm), encoded by k141_143_20.
- ATP [cytosol] + Co2+ [cytosol] + H2O [cytosol] -> ADP [cytosol] + Co2+ [periplasm] + H+ [cytosol] + Phosphate [cytosol]. Cobalt (Co+2) ABC transporter (periplasm), encoded by k141_111_128 or (k141_234_10 and k141_249_14).
- Co2+ [periplasm] -> Co2+ [cytosol]. Cobalt transport in via permease (no H+), encoded by k141_286_85 or k141_56_34 or k141_88_50.
- Co2+ [cytosol] + H+ [periplasm] -> Co2+ [periplasm] + H+ [cytosol]. Cobalt (Co+2) transport out via proton antiport (periplasm), encoded by k141_6_16 or k141_94_3.
- ATP [cytosol] + Co2+ [periplasm] + H2O [cytosol] -> ADP [cytosol] + Co2+ [cytosol] + H+ [cytosol] + Phosphate [cytosol]. Cobalt II transport via ABC system periplasm I, encoded by k141_119_10 or k141_234_10 or (k141_234_10 and k141_249_14).
- ATP [cytosol] + H2O [cytosol] + Potassium [periplasm] -> ADP [cytosol] + H+ [cytosol] + Potassium [cytosol] + Phosphate [cytosol]. Potassium ABC transporter (periplasm) (EC 3.6.3.10, 3.6.3.12), encoded by (k141_267_48 and k141_267_49 and k141_267_50) or (k141_267_47 and k141_267_48 and k141_267_49 and k141_267_50).
- H+ [periplasm] + Potassium [cytosol] -> H+ [cytosol] + Potassium [periplasm]. Potassium transport out via proton antiport (periplasm), encoded by k141_111_13 or k141_119_90 or k141_18_25 or k141_278_2 or k141_298_64 or k141_48_20 or k141_94_98.
- H+ [periplasm] + Potassium [periplasm] -> H+ [cytosol] + Potassium [cytosol]. Potassium transport in via proton symport (periplasm), encoded by k141_159_37 or k141_73_1 or k141_74_13 or (k141_159_37 and k141_286_42) or (k141_159_37 and k141_88_94) or (k141_159_37 and k141_286_42 and k141_88_94).
- H+ [periplasm] + Manganese [cytosol] -> H+ [cytosol] + Manganese [periplasm]. Manganese (Mn+2) transport out via proton antiport (periplasm), encoded by k141_6_16 or k141_94_3.
- Manganese [periplasm] -> Manganese [cytosol]. Manganese transport in via permease (no H+), encoded by k141_56_34.
- ATP [cytosol] + H2O [cytosol] + Manganese [periplasm] -> ADP [cytosol] + H+ [cytosol] + Manganese [cytosol] + Phosphate [cytosol]. Manganese Mn2 transport via ABC system periplasm (EC 3.6.3.35), encoded by k141_95_166 or (k141_95_166 and k141_95_167) or (k141_257_3 and k141_257_4 and k141_257_5) or (k141_257_3 and k141_257_4 and k141_257_5 and k141_257_6).
- ATP [cytosol] + H2O [cytosol] + Nickel [cytosol] -> ADP [cytosol] + H+ [cytosol] + Nickel [periplasm] + Phosphate [cytosol]. Nickle (Ni+2) ABC transporter (periplasm) (EC 3.6.3.24), encoded by k141_111_128 or k141_111_139 or k141_111_140.
- Nickel [periplasm] -> Nickel [cytosol]. Nickel (+2) transport in via permease (no H+), encoded by k141_286_85 or k141_88_50.
- H+ [periplasm] + Nickel [cytosol] -> H+ [cytosol] + Nickel [periplasm]. Nickle (Ni+2) transport out via proton antiport (periplasm), encoded by k141_6_16 or k141_94_3.
- ATP [cytosol] + H2O [cytosol] + Nickel [periplasm] -> ADP [cytosol] + H+ [cytosol] + Nickel [cytosol] + Phosphate [cytosol]. Nickel transport via ABC system (uptake, periplasm) (EC 3.6.3.24), encoded by k141_111_136 or k141_219_9 or (k141_234_10 and k141_249_14) or (k141_111_136 and k141_111_137 and k141_111_138 and k141_111_139 and k141_111_140).
- H+ [periplasm] + Nitrite [periplasm] -> H+ [cytosol] + Nitrite [cytosol]. Nitrite transport in via proton symport, reversible (periplasm), encoded by k141_111_30 or k141_136_5 or k141_185_13 or k141_48_12.
- Nitrite [cytosol] + Nitrate [periplasm] -> Nitrite [periplasm] + Nitrate [cytosol]. Nitrate transport in via nitrite antiport (periplasm), encoded by k141_136_5 or k141_48_12.
- ATP [cytosol] + H2O [cytosol] + Zinc [cytosol] -> ADP [cytosol] + H+ [cytosol] + Phosphate [cytosol] + Zinc [periplasm]. Zinc (Zn+2) ABC transporter, efflux (periplasm) (EC 3.6.3.5), encoded by k141_111_128.
- Zinc [periplasm] -> Zinc [cytosol]. Zinc transport in via permease (no H+), encoded by k141_56_34.
- H+ [periplasm] + Zinc [cytosol] -> H+ [cytosol] + Zinc [periplasm]. Zinc (Zn+2) transport out via proton antiport (periplasm), encoded by k141_6_16 or k141_94_3.
- ATP [cytosol] + H2O [cytosol] + Zinc [periplasm] -> ADP [cytosol] + H+ [cytosol] + Phosphate [cytosol] + Zinc [cytosol]. Zinc (Zn+2) transport via ABC system (periplasm) (EC 3.6.3.5), encoded by k141_95_166 or (k141_95_165 and k141_95_167) or (k141_95_166 and k141_95_167) or (k141_95_165 and k141_95_166 and k141_95_167).

Genes: k141_158_38, k141_111_179, k141_237_81, k141_48_20, k141_72_27, k141_111_128, k141_6_16, k141_94_3, k141_56_34, k141_143_20, k141_26_22, k141_234_10, k141_249_14, k141_286_85, k141_88_50, k141_245_14, k141_274_33, k141_286_59, k141_95_66, k141_119_10, k141_215_36, k141_215_38, k141_215_39, k141_215_40, k141_141_18, k141_141_19, k141_198_8, k141_215_45, k141_229_22, k141_215_44, k141_17_27, k141_111_68, k141_257_3, k141_257_4, k141_257_5, k141_257_6, k141_142_16, k141_56_9, k141_26_18, k141_18_33, k141_18_34, k141_26_19, k141_26_20, k141_85_4, k141_85_5, k141_85_6, k141_85_7, k141_95_65, k141_152_20, k141_280_19, k141_298_43, k141_5_31, k141_56_41, k141_152_45, k141_88_89, k141_159_3, k141_267_48, k141_267_49, k141_267_50, k141_267_47, k141_159_37, k141_73_1, k141_74_13, k141_286_42, k141_88_94, k141_111_13, k141_119_90, k141_18_25, k141_278_2, k141_298_64, k141_94_98, k141_160_12, k141_219_9, k141_95_166, k141_95_167, k141_94_15, k141_94_16, k141_280_20, k141_280_21, k141_94_14, k141_280_22, k141_6_19, k141_18_18, k141_298_95, k141_119_118, k141_255_10, k141_111_139, k141_111_140, k141_111_136, k141_111_137, k141_111_138, k141_111_30, k141_136_5, k141_185_13, k141_48_12, k141_111_158, k141_141_2, k141_38_9, k141_223_24, k141_223_25, k141_223_26, k141_223_23, k141_111_86, k141_256_5, k141_143_22, k141_143_23, k141_143_24, k141_143_25, k141_17_25, k141_17_26, k141_17_28, k141_236_20, k141_236_21, k141_236_22, k141_280_11, k141_93_11, k141_95_165

Subsystem: Inorganic Ion Transport and Metabolism